# Pyrimidine metabolism - Pseudonocardia sp. HH130630-07
KEGG pathway phh00240
Organism: Pseudonocardia sp. HH130630-07 (Prokaryotes > Bacteria > Actinomycetota > Pseudonocardia)
Genes are placed on KEGG's reference pathway by orthology. The organism may not use every step.
Only part of this genome's gene assignments is listed here.
Class: Metabolism > Nucleotide metabolism

Pyrimidine deoxyribonucleotide biosynthesis, UDP => dTTP (module M00938, complete in this genome):
1) UDP => dUDP. dUDP + Thioredoxin disulfide + H2O <=> Thioredoxin + UDP (R02018, EC 1.17.4.1). Catalysed by ribonucleoside-diphosphate reductase alpha chain: AFB00_13810, AFB00_21570; ribonucleoside-diphosphate reductase beta chain: AFB00_13805, AFB00_14985, AFB00_23665.
2) dUDP <=> dUTP. ATP + dUDP <=> ADP + dUTP (R02331, EC 2.7.4.6). Catalysed by nucleoside-diphosphate kinase: AFB00_03180.
3) dUTP => dUMP. dUTP + H2O <=> dUMP + Diphosphate (R02100, EC 3.6.1.23). Catalysed by dUTP diphosphatase: AFB00_23435.
4) dUMP => dTMP. 5,10-Methylenetetrahydrofolate + dUMP + NADPH + H+ <=> Tetrahydrofolate + dTMP + NADP+ (R06613, EC 2.1.1.148). Catalysed by thymidylate synthase (FAD): thyX (AFB00_21290).
5) dTMP => dTDP. ATP + dTMP <=> ADP + dTDP (R02094, EC 2.7.4.9). Catalysed by dTMP kinase: AFB00_16270, AFB00_17425, AFB00_17445.
6) dTDP <=> dTTP. ATP + dTDP <=> ADP + dTTP (R02093, EC 2.7.4.6). Catalysed by nucleoside-diphosphate kinase: AFB00_03180.

Pyrimidine ribonucleotide biosynthesis, UMP => UDP/UTP,CDP/CTP (module M00052, complete in this genome):
1) UMP <=> UDP. ATP + UMP <=> ADP + UDP (R00158, EC 2.7.4.22). Catalysed by uridylate kinase: pyrH (AFB00_25965).
2) UDP <=> UTP. ATP + UDP <=> ADP + UTP (R00156, EC 2.7.4.6). Catalysed by nucleoside-diphosphate kinase: AFB00_03180.
3) UTP => CTP. ATP + UTP + Ammonia <=> ADP + Orthophosphate + CTP (R00571, EC 6.3.4.2). Catalysed by CTP synthase: AFB00_23880. Alternatively: ATP + UTP + L-Glutamine + H2O <=> ADP + Orthophosphate + CTP + L-Glutamate (R00573, EC 6.3.4.2). Catalysed by CTP synthase: AFB00_23880.
4) CTP <=> CDP. ATP + CDP <=> ADP + CTP (R00570, EC 2.7.4.6). Catalysed by nucleoside-diphosphate kinase: AFB00_03180.

Deoxyribonucleotide biosynthesis, ADP/GDP/CDP/UDP => dATP/dGTP/dCTP/dUTP (module M00053, complete in this genome):
1) ADP => dADP. dADP + Thioredoxin disulfide + H2O <=> Thioredoxin + ADP (R02017, EC 1.17.4.1). Catalysed by ribonucleoside-diphosphate reductase alpha chain: AFB00_13810, AFB00_21570; ribonucleoside-diphosphate reductase beta chain: AFB00_13805, AFB00_14985, AFB00_23665.
2) dADP => dATP. ATP + dADP <=> ADP + dATP (R01137, EC 2.7.4.6). Catalysed by nucleoside-diphosphate kinase: AFB00_03180.
3) New starting compound: GDP => dGDP. dGDP + Thioredoxin disulfide + H2O <=> GDP + Thioredoxin (R02019, EC 1.17.4.1). Catalysed by ribonucleoside-diphosphate reductase alpha chain: AFB00_13810, AFB00_21570; ribonucleoside-diphosphate reductase beta chain: AFB00_13805, AFB00_14985, AFB00_23665.
4) dGDP => dGTP. ATP + dGDP <=> ADP + dGTP (R01857, EC 2.7.4.6). Catalysed by nucleoside-diphosphate kinase: AFB00_03180.
5) New starting compound: CDP => dCDP. dCDP + Thioredoxin disulfide + H2O <=> Thioredoxin + CDP (R02024, EC 1.17.4.1). Catalysed by ribonucleoside-diphosphate reductase alpha chain: AFB00_13810, AFB00_21570; ribonucleoside-diphosphate reductase beta chain: AFB00_13805, AFB00_14985, AFB00_23665.
6) dCDP <=> dCTP. ATP + dCDP <=> ADP + dCTP (R02326, EC 2.7.4.6). Catalysed by nucleoside-diphosphate kinase: AFB00_03180.
7) New starting compound: UDP => dUDP. Reaction R02018 (AFB00_13810, AFB00_21570, AFB00_13805, AFB00_14985, AFB00_23665), as in step 1 of module M00938.
8) dUDP <=> dUTP. Reaction R02331 (AFB00_03180), as in step 2 of module M00938.

De novo pyrimidine biosynthesis, glutamine (+ PRPP) => UMP (module M00051, partly present):
1) L-Glutamine => Carbamoyl phosphate. 2 ATP + L-Glutamine + HCO3- + H2O <=> 2 ADP + Orthophosphate + L-Glutamate + Carbamoyl phosphate (R00575, EC 6.3.5.5). Catalysed by carbamoyl-phosphate synthase large subunit: carB (AFB00_28305).
2) Carbamoyl phosphate => N-Carbamoyl-L-aspartate. Carbamoyl phosphate + L-Aspartate <=> Orthophosphate + N-Carbamoyl-L-aspartate (R01397, EC 2.1.3.2). Catalysed by aspartate carbamoyltransferase catalytic subunit: AFB00_28320.
3) N-Carbamoyl-L-aspartate <=> (S)-Dihydroorotate. (S)-Dihydroorotate + H2O <=> N-Carbamoyl-L-aspartate (R01993, EC 3.5.2.3). Catalysed by dihydroorotase: pyrC (AFB00_28315).
4) (S)-Dihydroorotate <=> Orotate. (S)-Dihydroorotate + Quinone <=> Orotate + Hydroquinone (R01868, EC 1.3.5.2). Catalysed by dihydroorotate dehydrogenase: AFB00_08340.
5) Orotate + 5-Phospho-alpha-D-ribose 1-diphosphate <=> Orotidine 5'-phosphate. Orotidine 5'-phosphate + Diphosphate <=> Orotate + 5-Phospho-alpha-D-ribose 1-diphosphate (R01870, EC 2.4.2.10). Catalysed by orotate phosphoribosyltransferase: AFB00_11910.
6) Orotidine 5'-phosphate => UMP. Orotidine 5'-phosphate <=> UMP + CO2 (R00965, EC 4.1.1.23). Catalysed by orotidine-5'-phosphate decarboxylase: AFB00_28300.

Further reactions:
3-Ureidopropionate => beta-Alanine. 3-Ureidopropionate + H2O <=> beta-Alanine + CO2 + Ammonia (R00905, EC 3.5.1.6). Catalysed by beta-ureidopropionase / N-carbamoyl-L-amino-acid hydrolase: AFB00_27460.
(R)-3-Ureidoisobutyrate => (R)-3-Amino-2-methylpropanoate. (R)-3-Ureidoisobutyrate + H2O <=> (R)-3-Amino-2-methylpropanoate + CO2 + Ammonia (R04666, EC 3.5.1.6). Catalysed by beta-ureidopropionase / N-carbamoyl-L-amino-acid hydrolase: AFB00_27460.
Uracil => UMP. UMP + Diphosphate <=> Uracil + 5-Phospho-alpha-D-ribose 1-diphosphate (R00966, EC 2.4.2.9). Catalysed by uracil phosphoribosyltransferase: AFB00_15800; pyrimidine operon attenuation protein / uracil phosphoribosyltransferase: AFB00_28325.
UMP => Uridine. UMP + H2O <=> Uridine + Orthophosphate (R00963, EC 3.1.3.5). Catalysed by 5'-nucleotidase: AFB00_18190; 5'-nucleotidase: AFB00_03860; 5'/3'-nucleotidase: AFB00_12900.
Uridine => UMP. ATP + Uridine <=> ADP + UMP (R00964, EC 2.7.1.48). Catalysed by uridine kinase: AFB00_30800.
Uridine => UMP. UTP + Uridine <=> UDP + UMP (R00967). Catalysed by uridine kinase: AFB00_30800.
Uridine => UMP. GTP + Uridine <=> GDP + UMP (R00968, EC 2.7.1.48). Catalysed by uridine kinase: AFB00_30800.
Uridine => UMP. ITP + Uridine <=> IDP + UMP (R00970). Catalysed by uridine kinase: AFB00_30800.
Uridine => UMP. dGTP + Uridine <=> dGDP + UMP (R01880). Catalysed by uridine kinase: AFB00_30800.
Uridine => UMP. dTTP + Uridine <=> dTDP + UMP (R02097). Catalysed by uridine kinase: AFB00_30800.
Uridine => UMP. dCTP + Uridine <=> dCDP + UMP (R02327). Catalysed by uridine kinase: AFB00_30800.
Uridine => UMP. dUTP + Uridine <=> dUDP + UMP (R02332). Catalysed by uridine kinase: AFB00_30800.
dUMP => dUDP. ATP + dUMP <=> ADP + dUDP (R02098, EC 2.7.4.9). Catalysed by dTMP kinase: AFB00_16270, AFB00_17425, AFB00_17445.
dUMP => Deoxyuridine. dUMP + H2O <=> Deoxyuridine + Orthophosphate (R02102, EC 3.1.3.5). Catalysed by 5'-nucleotidase: AFB00_18190; 5'-nucleotidase: AFB00_03860; 5'/3'-nucleotidase: AFB00_12900.
Deoxyuridine <=> Uracil. Deoxyuridine + Orthophosphate <=> Uracil + 2-Deoxy-D-ribose 1-phosphate (R02484, EC 2.4.2.4). Catalysed by thymidine phosphorylase: AFB00_15745.
dTMP => Thymidine. dTMP + H2O <=> Thymidine + Orthophosphate (R01569, EC 3.1.3.5). Catalysed by 5'-nucleotidase: AFB00_18190; 5'-nucleotidase: AFB00_03860; 5'/3'-nucleotidase: AFB00_12900.
Thymidine <=> Thymine + 2-Deoxy-D-ribose 1-phosphate. Thymidine + Orthophosphate <=> Thymine + 2-Deoxy-D-ribose 1-phosphate (R01570, EC 2.4.2.4). Catalysed by thymidine phosphorylase: AFB00_15745.
Cytosine => Uracil. Cytosine + H2O <=> Uracil + Ammonia (R00974, EC 3.5.4.1). Catalysed by cytosine/creatinine deaminase: AFB00_15315.
Cytidine => CMP. ATP + Cytidine <=> ADP + CMP (R00513, EC 2.7.1.48). Catalysed by uridine kinase: AFB00_30800.
CMP => Cytidine. CMP + H2O <=> Cytidine + Orthophosphate (R00511, EC 3.1.3.5). Catalysed by 5'-nucleotidase: AFB00_18190; 5'-nucleotidase: AFB00_03860; 5'/3'-nucleotidase: AFB00_12900.
Cytidine => CMP. UTP + Cytidine <=> UDP + CMP (R00516). Catalysed by uridine kinase: AFB00_30800.
CMP <=> CDP. ATP + CMP <=> ADP + CDP (R00512, EC 2.7.4.25). Catalysed by CMP/dCMP kinase: AFB00_23935.
dCMP => Deoxycytidine. dCMP + H2O <=> Deoxycytidine + Orthophosphate (R01664, EC 3.1.3.5). Catalysed by 5'-nucleotidase: AFB00_18190; 5'-nucleotidase: AFB00_03860; 5'/3'-nucleotidase: AFB00_12900.
dCMP <=> dCDP. ATP + dCMP <=> ADP + dCDP (R01665, EC 2.7.4.25). Catalysed by CMP/dCMP kinase: AFB00_23935.
2'-Deoxy-5-hydroxymethylcytidine-5'-diphosphate => 2'-Deoxy-5-hydroxymethylcytidine-5'-triphosphate. 2'-Deoxy-5-hydroxymethylcytidine-5'-diphosphate + ATP <=> 2'-Deoxy-5-hydroxymethylcytidine-5'-triphosphate + ADP (R00139, EC 2.7.4.6). Catalysed by nucleoside-diphosphate kinase: AFB00_03180.
Deoxycytidine => Deoxyuridine. Deoxycytidine + H2O <=> Deoxyuridine + Ammonia (R02485, EC 3.5.4.5). Catalysed by cytidine deaminase: AFB00_15740.
dCTP => dUTP. dCTP + H2O <=> dUTP + Ammonia (R02325, EC 3.5.4.13). Catalysed by dCTP deaminase: AFB00_11750.
Cytidine => CMP. GTP + Cytidine <=> GDP + CMP (R00517, EC 2.7.1.48). Catalysed by uridine kinase: AFB00_30800.
Cytidine => CMP. dATP + Cytidine <=> dADP + CMP (R01548). Catalysed by uridine kinase: AFB00_30800.
Cytidine => Uridine. Cytidine + H2O <=> Uridine + Ammonia (R01878, EC 3.5.4.5). Catalysed by cytidine deaminase: AFB00_15740.
Cytidine => CMP. dGTP + Cytidine <=> dGDP + CMP (R02091). Catalysed by uridine kinase: AFB00_30800.
Cytidine => CMP. dCTP + Cytidine <=> dCDP + CMP (R02371). Catalysed by uridine kinase: AFB00_30800.
Cytidine => CMP. dUTP + Cytidine <=> dUDP + CMP (R02372). Catalysed by uridine kinase: AFB00_30800.
5-Methylcytosine => Thymine. 5-Methylcytosine + H2O <=> Thymine + Ammonia (R01411, EC 3.5.4.1). Catalysed by cytosine/creatinine deaminase: AFB00_15315.
3'-UMP => Uridine. 3'-UMP + H2O <=> Uridine + Orthophosphate (R01877, EC 3.1.3.6). Catalysed by 5'/3'-nucleotidase: AFB00_12900.
3'-CMP => Cytidine. 3'-CMP + H2O <=> Cytidine + Orthophosphate (R02370, EC 3.1.3.6). Catalysed by 5'/3'-nucleotidase: AFB00_12900.

Modules complete in this genome:
Pyrimidine ribonucleotide biosynthesis, UMP => UDP/UTP,CDP/CTP (M00052)
Deoxyribonucleotide biosynthesis, ADP/GDP/CDP/UDP => dATP/dGTP/dCTP/dUTP (M00053)
Pyrimidine deoxyribonucleotide biosynthesis, UDP => dTTP (M00938)
